Generated by homology with MetaCyc database (JunGeng/Microbiota-D3): heterolactic fermentation
Organism: Phocaeicola plebeius DSM 17135
8 reactions and 8 genes.

1. 2,3-bisphosphoglycerate-dependent phosphoglycerate mutase, EC 5.4.2.11
   2-phospho-D-glycerate <=> 3-phospho-D-glycerate  (system)
   Genes: gpmA

2. phosphoglycerate kinase;3-phosphoglycerate kinase, EC 2.7.2.3
   ATP + 3-phospho-D-glycerate <=> ADP + 3-phospho-D-glyceroyl-phosphate  (system)
   Genes: BACPLE_RS13895

3. glyceraldehyde-3-phosphate dehydrogenase;NAD-dependent glyceraldehyde-3-phosphate dehydrogenase;NAD+-dependent glyceraldehyde-3-phosphate dehydrogenase;glyceraldehyde 3-phosphate dehydrogenase, EC 1.2.1.12
   D-glyceraldehyde 3-phosphate + NAD+ + phosphate <=> 3-phospho-D-glyceroyl-phosphate + NADH + H+  (system)
   Genes: gap

4. enolase;phosphoglycerate enolase;phosphopyruvate hydratase, EC 4.2.1.11
   2-phospho-D-glycerate <=> phosphoenolpyruvate + H2O  (system)
   Genes: eno

5. pyruvate kinase, EC 2.7.1.40
   ADP + phosphoenolpyruvate + H+ => ATP + pyruvate  (system)
   Genes: pyk

6. ribulose-phosphate 3-epimerase;ribulose phosphate 3-epimerase;pentose-5-phosphate 3-epimerase, EC 5.1.3.1
   D-ribulose 5-phosphate <=> D-xylulose 5-phosphate  (system)
   Genes: rpe

7. phosphate acetyltransferase;phosphotransacetylase, EC 2.3.1.8
   acetyl-CoA + phosphate <=> acetyl phosphate + CoA  (system)
   Genes: pta

8. phosphohexose isomerase;phosphoglucose isomerase;glucose-6-phosphate isomerase;Glucose-6-phosphate isomerase;glucose 6-phosphate isomerase, EC 5.3.1.9
   D-glucose-6-phosphate <=> beta-D-fructofuranose 6-phosphate  (system)
   Genes: BACPLE_RS09330